One subsystem of AGORA2 Yersinia enterocolitica subsp palearctica YE 149, a genome-scale metabolic model of Yersinia enterocolitica subsp palearctica YE 149, version 2.01: 3 reactions and 2 genes.

- 3-Hydroxy-OPC4-CoA + NAD+ <=> 3-Oxo-OPC4-CoA + H+ + NADH in the cytosol. 3-Hydroxy-OPC4-CoA :NAD+ Oxidoreductase, encoded by YE149_RS19725 or YE149_RS04590.
- 3-Hydroxy-OPC6-CoA + NAD+ <=> 3-Oxo-OPC6-CoA + H+ + NADH in the cytosol. 3-Hydroxy-OPC6-CoA:NAD+ Oxidoreductase, encoded by YE149_RS19725 or YE149_RS04590.
- 3-Hydroxy-OPC8-CoA + NAD+ <=> 3-Oxo-OPC8-CoA + H+ + NADH in the cytosol. 3-Hydroxy-OPC8-CoA:NAD+ Oxidoreductase, encoded by YE149_RS19725 or YE149_RS04590.

Genes: YE149_RS19725, YE149_RS04590

Subsystem: Fatty acid biosynthesis